Pathway: Bacterial secretion system - Roseovarius sp. THAF27
KEGG pathway roh03070
Organism: Roseovarius sp. THAF27 (Prokaryotes > Bacteria > Alphaproteobacteria > Roseovarius)
Genes are placed on KEGG's reference pathway by orthology. The organism may not use every step.
Class: Environmental Information Processing > Membrane transport

Gram-negative bacteria secrete a wide range of proteins whose functions include biogenesis of organelles, such as pilli and flagella, nutrient acquisition, virulence, and efflux of drugs and other toxins. Six distinct secretion systems have been shown to mediate protein export through the inner and outer membranes of Gram-negative bacteria. These pathways are highly conserved throughout the Gram-negative bacterial species. In Gram-positive bacteria, secreted proteins are commonly translocated across the single membrane by the Sec pathway or the two-arginine (Tat) pathway.

Genes:
  secB (FIU89_20350): preprotein translocase subunit SecB [K03071]
  ffh (FIU89_01265): signal recognition particle subunit SRP54 [K03106; EC 3.6.5.4]
  ftsY (FIU89_06780): fused signal recognition particle receptor [K03110]
  tatA (FIU89_11965): sec-independent protein translocase protein TatA [K03116]
  tatB (FIU89_11960): sec-independent protein translocase protein TatB [K03117]
  tatC (FIU89_11955): sec-independent protein translocase protein TatC [K03118]
  ptlG (FIU89_21200): type IV secretion system protein VirB10 [K03195]
  ptlH (FIU89_21195): type IV secretion system protein VirB11 [K03196; EC 7.4.2.8]
  virB3 (FIU89_21240): type IV secretion system protein VirB2 [K03197]
  virB2 (FIU89_21230): type IV secretion system protein VirB4 [K03199; EC 7.4.2.8]
  virB1 (FIU89_21205): type IV secretion system protein VirB9 [K03204]
  traG1 (FIU89_21135): type IV secretion system protein VirD4 [K03205; EC 7.4.2.8]
  yidC (FIU89_19320): YidC/Oxa1 family membrane protein insertase [K03217]
  bepC (FIU89_05850): outer membrane protein [K12340]
